# Cardiolipin Biosynthesis CL(i-12:0/14:0/19:0/i-20:0) (SMP0231024)

Organism: Homo sapiens
Category: Metabolite Pathway / Metabolic

## Description
Cardiolipin (CL) is an important component of the inner mitochondrial membrane where it constitutes about 20% of the total lipid composition. It is essential for the optimal function of numerous enzymes that are involved in mitochondrial energy metabolism (Wikipedia). Cardiolipin biosynthesis occurs mainly in the mitochondria, but there also exists an alternative synthesis route for CDP-diacylglycerol that takes place in the endoplasmic reticulum. This second route may supplement this pathway. All membrane-localized enzymes are coloured dark green in the image. First, dihydroxyacetone phosphate (or glycerone phosphate) from glycolysis is used by the cytosolic enzyme glycerol-3-phosphate dehydrogenase [NAD(+)] to synthesize sn-glycerol 3-phosphate. Second, the mitochondrial outer membrane enzyme glycerol-3-phosphate acyltransferase esterifies an acyl-group to the sn-1 position of sn-glycerol 3-phosphate to form 1-acyl-sn-glycerol 3-phosphate (lysophosphatidic acid or LPA). Third, the enzyme 1-acyl-sn-glycerol-3-phosphate acyltransferase converts LPA into phosphatidic acid (PA or 1,2-diacyl-sn-glycerol 3-phosphate) by esterifying an acyl-group to the sn-2 position of the glycerol backbone. PA is then transferred to the inner mitochondrial membrane to continue cardiolipin synthesis. Fourth, magnesium-dependent phosphatidate cytidylyltransferase catalyzes the conversion of PA into CDP-diacylglycerol. Fifth, CDP-diacylglycerol--glycerol-3-phosphate 3-phosphatidyltransferase synthesizes phosphatidylglycerophosphate (PGP). Sixth, phosphatidylglycerophosphatase and protein-tyrosine phosphatase dephosphorylates PGP to form phosphatidylglycerol (PG). Last, cardiolipin synthase catalyzes the synthesis of cardiolipin by transferring a phosphatidyl group from a second CDP-diacylglycerol to PG. It requires a divalent metal cation cofactor.

## Reactions among these elements
1. Dihydroxyacetone phosphate + NADH => Glycerol 3-phosphate + NAD; catalyst: Glycerol-3-phosphate dehydrogenase [NAD(+)], cytoplasmic (GPD1)
2. Isododecanoyl-CoA + Glycerol 3-phosphate => Coenzyme A + LysoPA(i-12:0/0:0); catalyst: Glycerol-3-phosphate acyltransferase (GPAM)

## Proteins
Glycerol-3-phosphate dehydrogenase [NAD(+)], cytoplasmic (GPD1, P21695); 1-Acyl-sn-glycerol-3-phosphate acyltransferase epsilon (AGPAT5, Q9NUQ2); Phosphatidate cytidylyltransferase 2 (CDS2, O95674); CDP-diacylglycerol--glycerol-3-phosphate 3-phosphatidyltransferase, mitochondrial (PGS1, Q32NB8); Phosphatidylglycerophosphatase and protein-tyrosine phosphatase 1 (PTPMT1, Q8WUK0); Cardiolipin synthase (CRLS1, Q9UJA2); Glycerol-3-phosphate acyltransferase

## Genes in the diagram
GPAM

## Metabolites
Coenzyme A; Cytidine monophosphate; Cytidine triphosphate; Dihydroxyacetone phosphate; Glycerol 3-phosphate; Hydrogen Ion; Isododecanoyl-CoA; LysoPA(i-12:0/0:0); NAD; NADH; PG(16:0/16:0); Phosphate; Pyrophosphate; Tetradecanoyl-CoA ; Water

## References
PMID 16678169, PMID 21173190, PMID 22409430, PMID 16460752, PMID 24549054, PMID 7772607, PMID 14702039, PMID 17974005